AGORA2 Myroides odoratimimus CCUG 12700: CoA synthesis
Organism: Myroides odoratimimus CCUG 12700
11 reactions and 9 genes.
Reactions are grouped by the subsystem they have in other AGORA2 strains.

- 3-methyl-2-oxobutanoate + H2O + 5,10-Methylenetetrahydrofolate => 2-Dehydropantoate + 5,6,7,8-Tetrahydrofolate in the cytoplasm. 3-methyl-2-oxobutanoate hydroxymethyltransferase (EC 2.1.2.11), encoded by HMPREF9713_RS08170.
- 2-Dehydropantoate + H+ + NADPH <=> NADP+ + (R)-Pantoate in the cytoplasm. 2 dehydropantoate 2 reductase (EC 1.1.1.169), encoded by HMPREF9713_RS02210 or HMPREF9713_RS04285.
- beta-alanine + ATP + (R)-Pantoate => AMP + H+ + (R)-Pantothenate + Diphosphate in the cytoplasm. pantothenate synthase (EC 6.3.2.1), encoded by HMPREF9713_RS11260.
- ATP + (R)-Pantothenate => D-4-Phosphopantothenate + ADP + H+ in the cytoplasm. Pantothenate Kinase (EC 2.7.1.33), encoded by HMPREF9713_RS13700.
- D-4-Phosphopantothenate + ATP + L-cysteine => N-((R)-4-Phosphopantothenoyl)-L-cysteine + AMP + H+ + Diphosphate in the cytoplasm. Phosphopantothenate-Cysteine Ligase (EC 6.3.2.-, 6.3.2.5), encoded by HMPREF9713_RS17320.
- N-((R)-4-Phosphopantothenoyl)-L-cysteine + H+ => CO2 + Pantetheine 4-phosphate in the cytoplasm. Phosphopantothenoylcysteine Decarboxylase (EC 4.1.1.36), encoded by HMPREF9713_RS17320 and HMPREF9713_RS17320.
- ATP + H+ + Pantetheine 4-phosphate => Dephospho-CoA + Diphosphate in the cytoplasm. Phosphopantetheine Adenylyltransferase (Ec 2.7.7.3), encoded by HMPREF9713_RS09815.
- ATP + Dephospho-CoA => ADP + CoA + H+ in the cytoplasm. Dephospho Coenzyme A Kinase (EC 2.7.1.24), encoded by HMPREF9713_RS06175.
- D-4-Phosphopantothenate + CTP + L-cysteine => N-((R)-4-Phosphopantothenoyl)-L-cysteine + CMP + H+ + Diphosphate in the cytoplasm. (R)-4-Phosphopantothenate:L-Cysteine Ligase Ec:6.3.2.5, encoded by HMPREF9713_RS17320.
- apoprotein + CoA => acyl carrier protein + H+ + adenosine 3,5-bismonophosphate(4-) in the cytoplasm. acyl-carrier protein synthase (EC 2.7.8.7), no gene assigned.
- acyl carrier protein + H2O => apoprotein + H+ + Pantetheine 4-phosphate in the cytoplasm. [acyl-carrier-protein] phosphodiesterase (EC 3.1.4.14), encoded by HMPREF9713_RS01650.

Genes: HMPREF9713_RS01650, HMPREF9713_RS06175, HMPREF9713_RS02210, HMPREF9713_RS04285, HMPREF9713_RS08170, HMPREF9713_RS11260, HMPREF9713_RS13700, HMPREF9713_RS17320, HMPREF9713_RS09815